Organism: Saccharomyces cerevisiae
Category: Metabolic

Description:
The biosynthesis of cardiolipin (CL) begins in the endoplasmic reticulum. Glycerone phosphate interacts with an NADPH resulting in the release of NADP and glycerol 3-phosphate. Glycerol 3-phosphate reacts with glycerol-3-phosphate O-acyltransferase resulting in the release of 1-acyl-sn-glycerol 3-phosphate (lysophosphatidic acid or LysoPA). The resulting compound reacts with an acyl-CoA via lysophosphatidate acyltransferase, resulting in the release of a phosphatidic acid (PA or 1,2-diacyl-sn-glycerol 3-phosphate). Phosphatidic acid is transported to the mitochondrial outer membrane. Once in, it gets transported into the mitochondrial inner membrane. The phosphatidic acid reacts with cytidine triphosphate through a phosphatidate cytidyltransferase resulting in the release of a CDP-diacylglycerol (CDP-DG). The resulting compound reacts with a glycerol 3-phosphate through a CDP-diacylglycerol-glycerol-3-phosphate 3-phosphatidyltransferase resulting in the release of cytidine monophosphate and phosphatidylglycerophosphate (PGP). PGP reacts with phosphatidylglycerophosphatase GEP4 resulting in the release of phosphatidylglycerol (PG). PG reacts with a CDP-DG through a cardiolipin synthase resulting in the release of CL and cytidine monophosphate. Cardiolipin remodelling begins with the removal of an acyl chain to form 1-monolysocardiolipin (1-MLCL) via the lipase Cld1p. This is followed by the enzyme Taz1p transferring an acyl chain from a phospholipid (e.g. phosphatidylcholine) to reform cardiolipin.

Reactions:
1. Hydrogen Ion + Glycerone phosphate + NADPH => NADP + Glycerol 3-phosphate
2. (2E)-Hexadecenoyl-CoA + Glycerol 3-phosphate => Coenzyme A + 1-palmitoylglycerol 3-phosphate; enzyme: Glycerol-3-phosphate O-acyltransferase (GPT2, SCT1)
3. Palmityl-CoA + 1-palmitoylglycerol 3-phosphate => Coenzyme A + PA(15:1(11Z)/16:1(9Z)); enzyme: oleoyl-CoA: lysophosphatidate acyltransferase (LOA1, ALE1, TGL4, SLC1, TGL5)
4. Transport: PA(15:1(11Z)/16:1(9Z)) [Mitochondrial Outer Membrane] => PA(15:1(11Z)/16:1(9Z)) [Inner Membrane]; transporter: Ups1/Mdm35p heterodimer (UPS1, MDM35)
5. Transport: PA(15:1(11Z)/16:1(9Z)) [Endoplasmic Reticulum] => PA(15:1(11Z)/16:1(9Z)) [Mitochondrial Outer Membrane]; transporter: ERMES COMPLEX (MMM1, MDM12, MDM10, MDM34)
6. PA(15:1(11Z)/16:1(9Z)) + Cytidine triphosphate + Hydrogen Ion => CDP-DG(15:1(11Z)/16:1(9Z)) + Pyrophosphate; enzyme: Phosphatidate cytidylyltransferase (CDS1, TAM41); EC 2.7.7.41
7. CDP-DG(15:1(11Z)/16:1(9Z)) + Glycerol 3-phosphate => Cytidine monophosphate + Hydrogen Ion + PGP(15:1(11Z)/16:1(9Z)); enzyme: CDP-diacylglycerol--glycerol-3-phosphate 3-phosphatidyltransferase (PGS1); EC 2.7.8.5
8. Water + PGP(15:1(11Z)/16:1(9Z)) => PG(15:1(11Z)/16:1(9Z)) + Phosphate; enzyme: Phosphatidylglycerophosphatase GEP4, mitochondrial (GEP4); EC 3.1.3.27
9. CDP-DG(18:1(11Z)/23:1(11Z)) + PG(15:1(11Z)/16:1(9Z)) => Cytidine monophosphate + CL(15:1(11Z)/16:1(9Z)/18:1(11Z)/23:1(11Z)) + Hydrogen Ion; enzyme: Cardiolipin synthase (CMP-forming) (CRD1); EC 2.7.8.41
10. CL(15:1(11Z)/16:1(9Z)/18:1(11Z)/23:1(11Z)) => CL(15:1(11Z)/16:1(9Z)/18:1(11Z)/23:1(11Z)) (the change is not specified)
11. CL(15:1(11Z)/16:1(9Z)/18:1(11Z)/23:1(11Z)) => 1-MLCL(0:0/16:0/16:0/16:0); enzyme: lipase Cldp1 (CENPK1137D_3078)
12. 1-MLCL(0:0/16:0/16:0/16:0) => 2-MLCL(16:0/16:0/16:0/0:0)
13. 2-MLCL(16:0/16:0/16:0/0:0) => 2-MLCL(16:0/16:0/16:0/0:0) (the change is not specified)
14. 2-MLCL(16:0/16:0/16:0/0:0) => CL(15:1(11Z)/16:1(9Z)/18:1(11Z)/23:1(11Z)); enzyme: transacylase Taz1p (CENPK1137D_1833)

Proteins:
Glycerol-3-phosphate O-acyltransferase 2 (GPT2, P36148); Glycerol-3-phosphate O-acyltransferase 1 (SCT1, P32784); acyl-CoA:lyso-phospholipid acyltransferase (ALE1, Q08548); Probable 1-acyl-sn-glycerol-3-phosphate acyltransferase (SLC1, P33333); Lipase 4 (TGL4, P36165); Lysophosphatidic acid:oleoyl-CoA acyltransferase 1 (LOA1, Q06508); Lipase 5 (TGL5, Q12043); CDP-diacylglycerol--glycerol-3-phosphate 3-phosphatidyltransferase (PGS1, P25578); Phosphatidate cytidylyltransferase, mitochondrial (TAM41, P53230); Phosphatidylglycerophosphatase GEP4, mitochondrial (GEP4, P38812); Protein UPS1, mitochondrial (UPS1, Q05776); Mitochondrial distribution and morphology protein 34 (MDM34, P53083); Phosphatidate cytidylyltransferase (CDS1, P38221); Mitochondrial distribution and morphology protein 35 (MDM35, O60200); Maintenance of mitochondrial morphology protein 1 (MMM1, P41800); Mitochondrial distribution and morphology protein 10 (MDM10, P18409); Mitochondrial distribution and morphology protein 12 (MDM12, Q92328); Cardiolipin synthase (CMP-forming) (CRD1, Q07560); lipase Cldp1 (CENPK1137D_3078, N1P9W4); transacylase Taz1p (CENPK1137D_1833, N1NWI7)

Metabolites:
(2E)-Hexadecenoyl-CoA; 1-MLCL(0:0/16:0/16:0/16:0); 1-palmitoylglycerol 3-phosphate; 2-MLCL(16:0/16:0/16:0/0:0); CDP-DG(15:1(11Z)/16:1(9Z)); CDP-DG(18:1(11Z)/23:1(11Z)); CL(15:1(11Z)/16:1(9Z)/18:1(11Z)/23:1(11Z)); Coenzyme A; Cytidine monophosphate; Cytidine triphosphate; Glycerol 3-phosphate; Glycerone phosphate; Hydrogen Ion; NADP; NADPH; PA(15:1(11Z)/16:1(9Z)); PG(15:1(11Z)/16:1(9Z)); PGP(15:1(11Z)/16:1(9Z)); Palmityl-CoA; Phosphate; Pyrophosphate; Water

Pathway: Cardiolipin Biosynthesis CL(15:1(11Z)/16:1(9Z)/18:1(11Z)/23:1(11Z)) (SMP0011220, PW012078)